AGORA2 Lachnoclostridium nov ERR1203939: Propanoate metabolism
Organism: Lachnoclostridium nov ERR1203939
4 reactions and 11 genes.
Reactions are grouped by the subsystem they have in other AGORA2 strains.

1. Acetoacetyl Coenzyme A:Acetate Coa-Transferase, EC 6.2.1.16
   Acetoacetate + ATP + Coenzyme A -> Acetoacetyl-CoA + AMP + Diphosphate  (cytoplasm)
   Genes: (ERR1203939.contigs.RAST.CDS.983 or ERR1203939.contigs.RAST.CDS.490 or ERR1203939.contigs.RAST.CDS.674) and unknown gene

2. 2-Oxobutanoate formate lyase, EC 2.3.1.54
   2-Oxobutanoate + Coenzyme A -> Formate + Propanoyl-CoA  (cytoplasm)
   Genes: ERR1203939.contigs.RAST.CDS.2722 or ERR1203939.contigs.RAST.CDS.1295 or ERR1203939.contigs.RAST.CDS.1451 or ERR1203939.contigs.RAST.CDS.1572 or ERR1203939.contigs.RAST.CDS.3624 or ERR1203939.contigs.RAST.CDS.3181

3. Phosphate acetyltransferase, EC 2.3.1.8
   hydrogenphosphate + Propanoyl-CoA -> Coenzyme A + Propanoyl phosphate  (cytoplasm)
   Genes: ERR1203939.contigs.RAST.CDS.3735

4. Propionate kinase, EC 2.7.2.1
   ADP + Propanoyl phosphate <-> ATP + Propionate  (cytoplasm)
   Genes: ERR1203939.contigs.RAST.CDS.3736